Vitamin B12 metabolism in Phascolarctobacterium succinatutens YIT 12067
Subsystem of AGORA 1.03 Phascolarctobacterium succinatutens YIT 12067, a genome-scale metabolic model of Phascolarctobacterium succinatutens YIT 12067. It holds 31 reactions and 20 genes.

1. Cobinamide adenyltransferase, EC 2.5.1.17
   ATP + Cobinamide + proton <=> Adenosyl cobinamide + triphosphate(5-)  (cytosol)
   Genes: 626939.3.peg.1277 or 626939.3.peg.1398 or 626939.3.peg.203

2. adenosylcobinamide amidohydrolase
   adenosyl-cobyric acid + 1-Aminopropan-2-ol <=> Adenosyl cobinamide + Water  (cytosol)
   Genes: 626939.3.peg.811

3. Adenosyl cobinamide kinase, EC 2.7.1.156
   Adenosyl cobinamide + ATP => Adenosyl cobinamide phosphate + ADP + proton  (cytosol)
   Genes: 626939.3.peg.684

4. Adenosyl cobinamide phosphate guanyltransferase, EC 2.7.7.62
   Adenosyl cobinamide phosphate + GTP + proton => Adenosine-GDP-cobinamide + Diphosphate  (cytosol)
   Genes: 626939.3.peg.684

5. Adenosylcobalamin 5-phosphate synthase, EC 2.7.8.26
   Adenosine-GDP-cobinamide + N1-(alpha-D-ribosyl)-5,6-dimethylbenzimidazole => Adenosylcobalamin + GMP + proton  (cytosol)
   Genes: 626939.3.peg.682

6. cob(I)alamin adenosyltransferase, EC 2.5.1.17
   ATP + Cob(I)alamin + proton <=> Adenosylcobalamin + triphosphate(5-)  (cytosol)
   Genes: 626939.3.peg.1277 or 626939.3.peg.1398 or 626939.3.peg.203

7. Adenosyl cobinamide kinase (GTP)
   Adenosyl cobinamide + GTP => Adenosyl cobinamide phosphate + GDP + proton  (cytosol)
   Genes: 626939.3.peg.684

8. precorrin-3B C17-methyltransferase, EC 2.1.1.131
   S-Adenosyl-L-methionine + Precorrin 3B => S-Adenosyl-L-homocysteine + 3 proton + Precorrin 4  (cytosol)
   Genes: 626939.3.peg.211

9. precorrin-4 C11-methyltransferase, EC 2.1.1.133
   S-Adenosyl-L-methionine + Precorrin 4 => S-Adenosyl-L-homocysteine + proton + Precorrin 5  (cytosol)
   Genes: 626939.3.peg.213

10. precorrin-6A reductase, EC 1.3.1.54
   proton + Nicotinamide adenine dinucleotide phosphate - reduced + Precorrin 6A => Nicotinamide adenine dinucleotide phosphate + Precorrin 6B  (cytosol)
   Genes: 626939.3.peg.210

11. precorrin-6Y C5,15-methyltransferase (decarboxylating), EC 2.1.1.132
   2 S-Adenosyl-L-methionine + Precorrin 6B => 2 S-Adenosyl-L-homocysteine + carbon dioxide + 2 proton + Precorrin 8  (cytosol)
   Genes: 626939.3.peg.209 or 626939.3.peg.209

12. precorrin-8X methylmutase, EC 5.4.99.61
   proton + Precorrin 8 => Hydrogenobyrinate  (cytosol)
   Genes: 626939.3.peg.202

13. Hydrogenobyrinate  <=> Hydrogenobyrinate a,c diamide
   2 ATP + 2 L-glutamine + Water + Hydrogenobyrinate => 2 ADP + 2 L-glutamate(1-) + proton + Hydrogenobyrinate a,c diamide + Diphosphate  (cytosol)
   Genes: 626939.3.peg.208

14. alpha-ribazole 5-phosphate phosphatase, EC 3.1.3.73
   N1-(5-Phospho-alpha-D-ribosyl)-5,6-dimethylbenzimidazole + Water => hydrogenphosphate + N1-(alpha-D-ribosyl)-5,6-dimethylbenzimidazole  (cytosol)
   Genes: 626939.3.peg.680

15. threonine-phosphate decarboxylase
   proton + L-Threonine O-3-phosphate => D-1-Aminopropan-2-ol O-phosphate + carbon dioxide  (cytosol)
   Genes: 626939.3.peg.206

16. adenosylcobinamide-phosphate synthase, EC 6.3.1.10
   adenosyl-cobyric acid + D-1-Aminopropan-2-ol O-phosphate + ATP => Adenosyl cobinamide phosphate + ADP + proton + hydrogenphosphate  (cytosol)
   Genes: 626939.3.peg.207

17. uroporphyrinogen methyltransferase, EC 2.1.1.107
   2 S-Adenosyl-L-methionine + Uroporphyrinogen III => 2 S-Adenosyl-L-homocysteine + dihydrosirohydrochlorin + proton  (cytosol)
   Genes: 626939.3.peg.1307

18. sirohydrochlorin dehydrogenase (NAD), EC 1.3.1.76
   dihydrosirohydrochlorin + Nicotinamide adenine dinucleotide => proton + Nicotinamide adenine dinucleotide - reduced + sirohydrochlorin  (cytosol)
   Genes: 626939.3.peg.1307

19. sirohydrochlorin cobaltochelatase, irreversible
   Co2+ + sirohydrochlorin => cobalt-precorrin 2 + proton  (cytosol)
   Genes: 626939.3.peg.704 and 626939.3.peg.705

20. precorrin-2 C20-methyltransferase, EC 2.1.1.151
   S-Adenosyl-L-methionine + cobalt-precorrin 2 => S-Adenosyl-L-homocysteine + cobalt-precorrin 3 + proton  (cytosol)
   Genes: 626939.3.peg.684 or 626939.3.peg.684 or 626939.3.peg.704 or 626939.3.peg.705

21. precorrin-3B C17-methyltransferase, EC 2.1.1.131
   S-Adenosyl-L-methionine + cobalt-precorrin 3 => S-Adenosyl-L-homocysteine + cobalt-precorrin 4  (cytosol)
   Genes: 626939.3.peg.211

22. precorrin-4 C11-methyltransferase, EC 2.1.1.133
   S-Adenosyl-L-methionine + cobalt-precorrin 4 => S-Adenosyl-L-homocysteine + cobalt-precorrin 5 + proton  (cytosol)
   Genes: 626939.3.peg.213

23. precorrin-5 C1-methyltransferase, EC 2.1.1.-
   S-Adenosyl-L-methionine + cobalt-precorrin 5 + Water => acetaldehyde + S-Adenosyl-L-homocysteine + cobalt-precorrin 6 + proton  (cytosol)
   Genes: 626939.3.peg.215

24. precorrin-6A reductase, EC 1.3.1.54
   cobalt-precorrin 6 + proton + Nicotinamide adenine dinucleotide phosphate - reduced => cobalt-dihydro-precorrin 6 + Nicotinamide adenine dinucleotide phosphate  (cytosol)
   Genes: 626939.3.peg.210

25. precorrin-6Y C5,15-methyltransferase (decarboxylating), EC 2.1.1.132
   2 S-Adenosyl-L-methionine + cobalt-dihydro-precorrin 6 => 2 S-Adenosyl-L-homocysteine + carbon dioxide + cobalt-precorrin 8 + proton  (cytosol)
   Genes: 626939.3.peg.209

26. precorrin-8X methylmutase, EC 5.4.99.60
   cobalt-precorrin 8 <=> Cobyrinate  (cytosol)
   Genes: 626939.3.peg.202

27. Cob(II)yrinate a,c-diamide synthase (glutamine-hydrolysing)
   2 ATP + Cobyrinate + 2 L-glutamine + Water => 2 ADP + Cob(II)yrinate a,c diamide + 2 L-glutamate(1-) + proton + Diphosphate  (cytosol)
   Genes: 626939.3.peg.208

28. cob(II)yrinic acid a,c-diamide reductase
   2 Cob(II)yrinate a,c diamide + Nicotinamide adenine dinucleotide - reduced => 2 Cob(I)yrinate a,c diamide + proton + Nicotinamide adenine dinucleotide  (cytosol)
   Genes: 626939.3.peg.208

29. cob(I)yrinic acid a,c-diamide adenosyltransferase, EC 2.5.1.17
   ATP + Cob(I)yrinate a,c diamide + proton => Adenosyl cobyrinate diamide + triphosphate(5-)  (cytosol)
   Genes: 626939.3.peg.1277 or 626939.3.peg.1398 or 626939.3.peg.203

30. adenosylcobyric acid synthase (glutamine-hydrolysing), EC 6.3.5.10
   Adenosyl cobyrinate diamide + 4 ATP + 4 L-glutamine + 4 Water => adenosyl-cobyric acid + 4 ADP + 4 L-glutamate(1-) + 4 proton + 4 hydrogenphosphate  (cytosol)
   Genes: 626939.3.peg.204

31. adenosylcobinamide-phosphate synthase, EC 6.3.1.10
   adenosyl-cobyric acid + 1-Aminopropan-2-ol + ATP => Adenosyl cobinamide + ADP + proton + hydrogenphosphate  (cytosol)
   Genes: 626939.3.peg.207

Genes: 626939.3.peg.684, 626939.3.peg.811, 626939.3.peg.207, 626939.3.peg.204, 626939.3.peg.682, 626939.3.peg.1277, 626939.3.peg.1398, 626939.3.peg.203, 626939.3.peg.704, 626939.3.peg.705, 626939.3.peg.211, 626939.3.peg.213, 626939.3.peg.215, 626939.3.peg.209, 626939.3.peg.210, 626939.3.peg.202, 626939.3.peg.208, 626939.3.peg.680, 626939.3.peg.1307, 626939.3.peg.206